Skeletal Muscle ['T1(81398)'] (ACabbia/tissueModels-distance): EICOSANOID METABOLISM
Organism: an organism or community that the file does not name
92 reactions and 45 genes.
The model file names no subsystems; reactions are grouped by the subsystem or pathway that their identifiers have in BiGG, VMH, KEGG or MetaCyc, so a group may be only a fragment of its pathway.

1. Arachidonate 5-lipoxygenase (ALOX52), EC 1.13.11.34
   5(S)-HPETE(1-) -> H2O + leukotriene A4(1-)  (cytoplasm)
   Genes: HGNC:435

2. Leukotriene A-4 hydrolase (LTA4H), EC 3.3.2.6
   H2O + leukotriene A4(1-) -> leukotriene B4(1-)  (cytoplasm)
   Genes: HGNC:6710

3. RE3010 (RE3010C)
   leukotriene B4(1-) + NAD(1-) <-> 12-dehydro-leukotriene B4 + H+ + NADH(2-)  (cytoplasm)
   Genes: HGNC:1548 or HGNC:1549

4. Leukotriene C4 synthase (LTC4Sr), EC 4.4.1.20
   glutathionate(1-) + leukotriene A4(1-) -> leukotriene C4(2-)  (endoplasmic reticulum)
   Genes: HGNC:6719 or HGNC:7063 or HGNC:7064

5. Gamma-glutamyltransferase 5 (GGT5r), EC 3.4.19.14
   H2O + leukotriene C4(2-) <-> L-glutamate(1-) + leukotriene D4  (endoplasmic reticulum)
   Genes: HGNC:4260

6. cytochrome p450 leukotriene B4 (P450LTB4r)
   20-hydroxy-leukotriene B4(1-) + NADPH(4-) + 1.5 dioxygen -> 2 H2O + 20-hydroxy-20-oxoleukotriene B4(2-) + NADP(3-)  (endoplasmic reticulum)

7. RE3012 (RE3012R)
   20-oxoleukotriene B4 + H2O + NAD(1-) <-> 2 H+ + 20-hydroxy-20-oxoleukotriene B4(2-) + NADH(2-)  (endoplasmic reticulum)
   Genes: HGNC:403 or HGNC:405

8. RE3562 (RE3562R)
   ATP(4-) + coenzyme A(4-) + 20-hydroxy-20-oxoleukotriene B4(2-) <-> 20-CoA-20-oxo-leukotriene B4 + AMP(2-) + diphosphate(3-)  (endoplasmic reticulum)
   Genes: HGNC:10996 or HGNC:16496 or HGNC:16526 or HGNC:3569 or HGNC:3570 or HGNC:3571

9. RE3335 (RE3335R)
   6,7-dihydro-5-oxo-12-epi-leukotriene B + ATP(4-) + coenzyme A(4-) <-> 5-oxo-12(R)-hydroxy-eicosa-8E,10E,14Z-trienoyl-CoA + AMP(2-) + diphosphate(3-)  (endoplasmic reticulum)
   Genes: HGNC:10996 or HGNC:16496 or HGNC:16526 or HGNC:3569 or HGNC:3570 or HGNC:3571

10. RE3345 (RE3345R)
   6,7-dihydro-5-oxo-12-epi-leukotriene B + ATP(4-) + coenzyme A(4-) <-> 5-oxo-12(S)-hydroxy-eicosa-8E,10E,14Z-trienoyl-CoA + AMP(2-) + diphosphate(3-)  (endoplasmic reticulum)
   Genes: HGNC:10996 or HGNC:16496 or HGNC:16526 or HGNC:3569 or HGNC:3570 or HGNC:3571

11. RE3446 (RE3446R)
   10,11-dihydro-12-epi-leukotriene B4 + ATP(4-) + coenzyme A(4-) <-> 10,11-dihydro-LTB4-CoA + AMP(2-) + diphosphate(3-)  (endoplasmic reticulum)
   Genes: HGNC:10996 or HGNC:16496 or HGNC:16526 or HGNC:3569 or HGNC:3570 or HGNC:3571

12. RE3011 (RE3011R)
   20-hydroxy-leukotriene B4(1-) + NAD(1-) <-> 20-oxoleukotriene B4 + H+ + NADH(2-)  (endoplasmic reticulum)

13. Prostaglandin-H2 D-isomerase [Precursor] (PGDI), EC 5.3.99.2
   prostaglandin H2(1-) <-> prostaglandin D2(1-)  (cytoplasm)
   Genes: HGNC:17890 or HGNC:9592

14. Prostaglandin-H2 D-isomerase [Precursor] (PGDIr), EC 5.3.99.2
   prostaglandin H2(1-) <-> prostaglandin D2(1-)  (endoplasmic reticulum)
   Genes: HGNC:17890 or HGNC:9592

15. Prostaglandin E synthase (PGESr), EC 5.3.99.3
   prostaglandin H2(1-) <-> prostaglandin E2(1-)  (endoplasmic reticulum)
   Genes: HGNC:17822 or HGNC:9599

16. RE1818 (RE1818R)
   12-dehydro-leukotriene B4 + glutathionate(1-) <-> 12-oxo-c-LTB3  (endoplasmic reticulum)
   Genes: HGNC:7061 or HGNC:7063 or HGNC:7064

17. RE2051 (RE2051C)
   1-lyso-2-arachidonoyl-phosphatidate + H2O <-> 2-arachidonoylglycerol + phosphate  (cytoplasm)
   Genes: HGNC:9228 or HGNC:9229

18. RE2051 (RE2051G)
   1-lyso-2-arachidonoyl-phosphatidate + H2O <-> 2-arachidonoylglycerol + phosphate  (Golgi apparatus)
   Genes: HGNC:9229

19. RE2051 (RE2051R)
   1-lyso-2-arachidonoyl-phosphatidate + H2O <-> 2-arachidonoylglycerol + phosphate  (endoplasmic reticulum)
   Genes: HGNC:9229

20. RE2360 (RE2360N)
   acetyl-CoA(4-) + leukotriene E4(1-) <-> N-acetyl-leukotriene E4 + coenzyme A(4-) + H+  (nucleus)
   Genes: HGNC:18704

21. RE3010 (RE3010M)
   leukotriene B4(1-) + NAD(1-) <-> 12-dehydro-leukotriene B4 + H+ + NADH(2-)  (mitochondrion)
   Genes: HGNC:16985

22. RE1818 (RE1818M)
   12-dehydro-leukotriene B4 + glutathionate(1-) <-> 12-oxo-c-LTB3  (mitochondrion)
   Genes: HGNC:16906 or HGNC:4643 or HGNC:7061

23. RE1819 (RE1819M)
   12-oxo-c-LTB3 + H+ + NADPH(4-) <-> 10,11-dihydro-12R-hydroxy-leukotriene C4 + NADP(3-)  (mitochondrion)
   Genes: HGNC:16985

24. RE3307 (RE3307M)
   6E-12-epi-leukotriene B4 + NADP(3-) <-> 5-oxo-6E-12-epi-leukotriene B4 + H+ + NADPH(4-)  (mitochondrion)
   Genes: HGNC:16985

25. RE3432 (RE3432M)
   10,11-dihydro-12-oxo-LTB4 + H+ + NADPH(4-) <-> 10,11-dihydro-12-epi-leukotriene B4 + NADP(3-)  (mitochondrion)
   Genes: HGNC:16985

26. RE3446 (RE3446M)
   10,11-dihydro-12-epi-leukotriene B4 + ATP(4-) + coenzyme A(4-) <-> 10,11-dihydro-LTB4-CoA + AMP(2-) + diphosphate(3-)  (mitochondrion)
   Genes: HGNC:16496 or HGNC:16526 or HGNC:3569 or HGNC:3570 or HGNC:3571

27. RE3335 (RE3335M)
   6,7-dihydro-5-oxo-12-epi-leukotriene B + ATP(4-) + coenzyme A(4-) <-> 5-oxo-12(R)-hydroxy-eicosa-8E,10E,14Z-trienoyl-CoA + AMP(2-) + diphosphate(3-)  (mitochondrion)
   Genes: HGNC:16496 or HGNC:16526 or HGNC:3569 or HGNC:3570 or HGNC:3571

28. RE3345 (RE3345M)
   6,7-dihydro-5-oxo-12-epi-leukotriene B + ATP(4-) + coenzyme A(4-) <-> 5-oxo-12(S)-hydroxy-eicosa-8E,10E,14Z-trienoyl-CoA + AMP(2-) + diphosphate(3-)  (mitochondrion)
   Genes: HGNC:16496 or HGNC:16526 or HGNC:3569 or HGNC:3570 or HGNC:3571

29. RE3562 (RE3562M)
   ATP(4-) + coenzyme A(4-) + 20-hydroxy-20-oxoleukotriene B4(2-) <-> 20-CoA-20-oxo-leukotriene B4 + AMP(2-) + diphosphate(3-)  (mitochondrion)
   Genes: HGNC:16496 or HGNC:16526 or HGNC:3569 or HGNC:3570 or HGNC:3571

30. RE3596 (RE3596M)
   12-oxo-20-carboxy-leukotriene B4 + H+ + NADPH(4-) <-> 12-oxo-10,11-dihydro-20-COOH-LTB4 + NADP(3-)  (mitochondrion)
   Genes: HGNC:16985

31. RE3597 (RE3597M)
   H+ + 20-hydroxy-20-oxoleukotriene B4(2-) + NADPH(4-) <-> 20-COOH-10,11-dihydro-LTB4 + NADP(3-)  (mitochondrion)
   Genes: HGNC:16985

32. RE3011 (RE3011M)
   20-hydroxy-leukotriene B4(1-) + NAD(1-) <-> 20-oxoleukotriene B4 + H+ + NADH(2-)  (mitochondrion)
   Genes: HGNC:16354

33. RE3012 (RE3012M)
   20-oxoleukotriene B4 + H2O + NAD(1-) <-> 2 H+ + 20-hydroxy-20-oxoleukotriene B4(2-) + NADH(2-)  (mitochondrion)
   Genes: HGNC:404 or HGNC:407 or HGNC:877

34. RE3338 (RE3338M)
   3(S),12(R)-dihydroxy-5-oxo-eicosa-8E,10E,14Z-trienoyl-CoA + NAD(1-) <-> 3,5-dioxo-12(R)-hydroxy-eicosa-8E,10E,14Z-trienoyl-CoA + H+ + NADH(2-)  (mitochondrion)
   Genes: HGNC:3247 or HGNC:4799 or HGNC:4800 or HGNC:5213

35. RE3336 (RE3336M)
   3,5-dioxo-12(R)-hydroxy-eicosa-8E,10E,14Z-trienoyl-CoA + coenzyme A(4-) <-> 3-oxo-10(R)-hydroxy-octadeca-6E,8E,12Z-trienoyl-CoA + acetyl-CoA(4-)  (mitochondrion)
   Genes: HGNC:4801 or HGNC:4803 or HGNC:83

36. RE3339 (RE3339M)
   3-oxo-10(R)-hydroxy-octadeca-6E,8E,12Z-trienoyl-CoA + H2O <-> 3-oxo-10(R)-hydroxy-octadeca-6E,8E,12Z-trienoate + coenzyme A(4-) + H+  (mitochondrion)
   Genes: HGNC:18431 or HGNC:24157

37. RE3342 (RE3342M)
   3,5-dioxo-12(S)-hydroxy-eicosa-8E,10E,14Z-trienoyl-CoA + coenzyme A(4-) <-> 3-oxo-10(S)-hydroxy-octadeca-6E,8E,12Z-trienoyl-CoA + acetyl-CoA(4-)  (mitochondrion)
   Genes: HGNC:4801 or HGNC:4803 or HGNC:83

38. RE3343 (RE3343M)
   3-oxo-10(S)-hydroxy-octadeca-6E,8E,12Z-trienoyl-CoA + H2O <-> 3-oxo-10(S)-hydroxy-octadeca-6E,8E,12Z-trienoate + coenzyme A(4-) + H+  (mitochondrion)
   Genes: HGNC:18431 or HGNC:24157

39. RE3443 (RE3443M)
   3-oxo-5(S),12(R)-dihydroxy-eicosa-8-trans-6,14-cis-trienoyl-CoA + coenzyme A(4-) <-> 3(S),10(R)-OH-octadeca-6-trans-4,12-cis-trienoyl-CoA + acetyl-CoA(4-)  (mitochondrion)
   Genes: HGNC:4801 or HGNC:4803 or HGNC:83

40. RE3444 (RE3444M)
   3(S),10(R)-OH-octadeca-6-trans-4,12-cis-trienoyl-CoA + H2O <-> 3(S),10(R)-OH-octadeca-6-trans-4,12-cis-trienoate + coenzyme A(4-) + H+  (mitochondrion)
   Genes: HGNC:18431 or HGNC:24157

41. RE3559 (RE3559M)
   18,20-dioxo-20-CoA-leukotriene B4 + coenzyme A(4-) <-> 18-CoA-18-oxo-dinorleukotriene B4 + acetyl-CoA(4-)  (mitochondrion)
   Genes: HGNC:4801 or HGNC:4803 or HGNC:83

42. RE3560 (RE3560M)
   18-CoA-18-oxo-dinorleukotriene B4 + H2O <-> omega-carboxy-trinor-leukotriene B4 + coenzyme A(4-) + H+  (mitochondrion)
   Genes: HGNC:18431 or HGNC:24157

43. RE3340 (RE3340M)
   3(S),12(S)-dihydroxy-5-oxo-eicosa-8E,10E,14Z-trienoyl-CoA + NAD(1-) <-> 3,5-dioxo-12(S)-hydroxy-eicosa-8E,10E,14Z-trienoyl-CoA + H+ + NADH(2-)  (mitochondrion)
   Genes: HGNC:3247 or HGNC:4799 or HGNC:4800 or HGNC:5213

44. RE3448 (RE3448M)
   3(S),5(S),12(R)-trihydroxy-eicosa-8-trans-6,14-cis-trienoyl-CoA + NAD(1-) <-> 3-oxo-5(S),12(R)-dihydroxy-eicosa-8-trans-6,14-cis-trienoyl-CoA + H+ + NADH(2-)  (mitochondrion)
   Genes: HGNC:3247 or HGNC:4799 or HGNC:4800 or HGNC:5213

45. RE3564 (RE3564M)
   20-CoA-20-oxo-18R-hydroxyleucotriene B4 + NAD(1-) <-> 18,20-dioxo-20-CoA-leukotriene B4 + H+ + NADH(2-)  (mitochondrion)
   Genes: HGNC:3247 or HGNC:4799 or HGNC:4800 or HGNC:5213

46. RE3335 (RE3335X)
   6,7-dihydro-5-oxo-12-epi-leukotriene B + ATP(4-) + coenzyme A(4-) <-> 5-oxo-12(R)-hydroxy-eicosa-8E,10E,14Z-trienoyl-CoA + AMP(2-) + diphosphate(3-)  (peroxisome)
   Genes: HGNC:10996 or HGNC:16496 or HGNC:16526 or HGNC:3569 or HGNC:3570 or HGNC:3571

47. RE3345 (RE3345X)
   6,7-dihydro-5-oxo-12-epi-leukotriene B + ATP(4-) + coenzyme A(4-) <-> 5-oxo-12(S)-hydroxy-eicosa-8E,10E,14Z-trienoyl-CoA + AMP(2-) + diphosphate(3-)  (peroxisome)
   Genes: HGNC:10996 or HGNC:16496 or HGNC:16526 or HGNC:3569 or HGNC:3570 or HGNC:3571

48. RE3446 (RE3446X)
   10,11-dihydro-12-epi-leukotriene B4 + ATP(4-) + coenzyme A(4-) <-> 10,11-dihydro-LTB4-CoA + AMP(2-) + diphosphate(3-)  (peroxisome)
   Genes: HGNC:10996 or HGNC:16496 or HGNC:16526 or HGNC:3569 or HGNC:3570 or HGNC:3571

49. RE3562 (RE3562X)
   ATP(4-) + coenzyme A(4-) + 20-hydroxy-20-oxoleukotriene B4(2-) <-> 20-CoA-20-oxo-leukotriene B4 + AMP(2-) + diphosphate(3-)  (peroxisome)
   Genes: HGNC:10996 or HGNC:16496 or HGNC:16526 or HGNC:3569 or HGNC:3570 or HGNC:3571

50. RE3577 (RE3577X)
   20-COOH-leukotriene E4 + ATP(4-) + coenzyme A(4-) <-> CoA-20-COOH-LTE4 + AMP(2-) + diphosphate(3-)  (peroxisome)
   Genes: HGNC:10996 or HGNC:16496 or HGNC:16526 or HGNC:3569 or HGNC:3570 or HGNC:3571

51. RE3337 (RE3337M)
   5-oxo-12(R)-hydroxy-eicosa-2E,8E,10E,14Z-tetraenoyl-CoA + H2O <-> 3(S),12(R)-dihydroxy-5-oxo-eicosa-8E,10E,14Z-trienoyl-CoA  (mitochondrion)
   Genes: HGNC:3151 or HGNC:3247 or HGNC:4801 or HGNC:4803

52. RE3344 (RE3344M)
   5-oxo-12(S)-hydroxy-eicosa-2E,8E,10E,14Z-tetraenoyl-CoA + H2O <-> 3(S),12(S)-dihydroxy-5-oxo-eicosa-8E,10E,14Z-trienoyl-CoA  (mitochondrion)
   Genes: HGNC:3151 or HGNC:3247 or HGNC:4801 or HGNC:4803

53. RE3447 (RE3447M)
   5(S),12(R)-dihydroxy-eicosa-2,8-trans-6,14-cis-tetraenoyl-CoA + H2O <-> 3(S),5(S),12(R)-trihydroxy-eicosa-8-trans-6,14-cis-trienoyl-CoA  (mitochondrion)
   Genes: HGNC:3151 or HGNC:3247 or HGNC:4801 or HGNC:4803

54. RE3496 (RE3496N)
   PGH3 + H+ <-> prostaglandin E3  (nucleus)
   Genes: HGNC:16049

55. RE3500 (RE3500R)
   5(S),6(S)-epoxy-15(R)-HEPE + H2O <-> 15-epi-lipoxin B5  (endoplasmic reticulum)
   Genes: HGNC:3401

56. RE3532 (RE3532M)
   9-deoxy-delta12-PGD2 + glutathionate(1-) <-> S-(9-deoxy-delta12-PGD2)-glutathione  (mitochondrion)
   Genes: HGNC:16906 or HGNC:4643 or HGNC:7061

57. RE3532 (RE3532R)
   9-deoxy-delta12-PGD2 + glutathionate(1-) <-> S-(9-deoxy-delta12-PGD2)-glutathione  (endoplasmic reticulum)
   Genes: HGNC:7061 or HGNC:7063 or HGNC:7064

58. RE3533 (RE3533M)
   prostaglandin J2 + glutathionate(1-) <-> S-(PGJ2)-glutathione  (mitochondrion)
   Genes: HGNC:16906 or HGNC:4643 or HGNC:7061

59. RE3533 (RE3533R)
   prostaglandin J2 + glutathionate(1-) <-> S-(PGJ2)-glutathione  (endoplasmic reticulum)
   Genes: HGNC:7061 or HGNC:7063 or HGNC:7064

60. RE3534 (RE3534M)
   delta12-Prostaglandin J2 + glutathionate(1-) <-> S-(9-deoxy-delta9,12-PGD2)-glutathione  (mitochondrion)
   Genes: HGNC:16906 or HGNC:4643 or HGNC:7061

61. RE3534 (RE3534R)
   delta12-Prostaglandin J2 + glutathionate(1-) <-> S-(9-deoxy-delta9,12-PGD2)-glutathione  (endoplasmic reticulum)
   Genes: HGNC:7061 or HGNC:7063 or HGNC:7064

62. RE3554 (RE3554M)
   prostaglandin A2 + glutathionate(1-) <-> S-(PGA2)-glutathione + H+  (mitochondrion)
   Genes: HGNC:16906 or HGNC:4643 or HGNC:7061

63. RE3554 (RE3554R)
   prostaglandin A2 + glutathionate(1-) <-> S-(PGA2)-glutathione + H+  (endoplasmic reticulum)
   Genes: HGNC:7061 or HGNC:7063 or HGNC:7064

64. RE3557 (RE3557M)
   prostaglandin A1(1-) + glutathionate(1-) <-> S-(PGA1)-glutathione  (mitochondrion)
   Genes: HGNC:16906 or HGNC:4643 or HGNC:7061

65. RE3557 (RE3557R)
   prostaglandin A1(1-) + glutathionate(1-) <-> S-(PGA1)-glutathione  (endoplasmic reticulum)
   Genes: HGNC:7061 or HGNC:7063 or HGNC:7064

66. RE3563 (RE3563M)
   18E-20-oxo-20-CoA-LTB4 + H2O <-> 20-CoA-20-oxo-18R-hydroxyleucotriene B4  (mitochondrion)
   Genes: HGNC:3151 or HGNC:3247 or HGNC:4801 or HGNC:4803

67. RE3575 (RE3575X)
   CoA-20-COOH-18-oxo-LTE4 + coenzyme A(4-) <-> CoA-omega-COOH-dinor-LTE4 + acetyl-CoA(4-)  (peroxisome)
   Genes: HGNC:82

68. RE3336 (RE3336X)
   3,5-dioxo-12(R)-hydroxy-eicosa-8E,10E,14Z-trienoyl-CoA + coenzyme A(4-) <-> 3-oxo-10(R)-hydroxy-octadeca-6E,8E,12Z-trienoyl-CoA + acetyl-CoA(4-)  (peroxisome)
   Genes: HGNC:82

69. RE3342 (RE3342X)
   3,5-dioxo-12(S)-hydroxy-eicosa-8E,10E,14Z-trienoyl-CoA + coenzyme A(4-) <-> 3-oxo-10(S)-hydroxy-octadeca-6E,8E,12Z-trienoyl-CoA + acetyl-CoA(4-)  (peroxisome)
   Genes: HGNC:82

70. RE3443 (RE3443X)
   3-oxo-5(S),12(R)-dihydroxy-eicosa-8-trans-6,14-cis-trienoyl-CoA + coenzyme A(4-) <-> 3(S),10(R)-OH-octadeca-6-trans-4,12-cis-trienoyl-CoA + acetyl-CoA(4-)  (peroxisome)
   Genes: HGNC:82

71. RE3559 (RE3559X)
   18,20-dioxo-20-CoA-leukotriene B4 + coenzyme A(4-) <-> 18-CoA-18-oxo-dinorleukotriene B4 + acetyl-CoA(4-)  (peroxisome)
   Genes: HGNC:82

72. RE1818 (RE1818X)
   12-dehydro-leukotriene B4 + glutathionate(1-) <-> 12-oxo-c-LTB3  (peroxisome)
   Genes: HGNC:16906

73. RE1819 (RE1819X)
   12-oxo-c-LTB3 + H+ + NADPH(4-) <-> 10,11-dihydro-12R-hydroxy-leukotriene C4 + NADP(3-)  (peroxisome)
   Genes: HGNC:16985

74. RE3307 (RE3307X)
   6E-12-epi-leukotriene B4 + NADP(3-) <-> 5-oxo-6E-12-epi-leukotriene B4 + H+ + NADPH(4-)  (peroxisome)
   Genes: HGNC:16985

75. RE3432 (RE3432X)
   10,11-dihydro-12-oxo-LTB4 + H+ + NADPH(4-) <-> 10,11-dihydro-12-epi-leukotriene B4 + NADP(3-)  (peroxisome)
   Genes: HGNC:16985

76. RE3502 (RE3502X)
   5-HEPE + NADP(3-) <-> 5-oxo-EPE + H+ + NADPH(4-)  (peroxisome)
   Genes: HGNC:16985

77. RE3581 (RE3581X)
   CoA-18-COOH-16E-dinor-LTE5 + H+ + NADPH(4-) <-> CoA-18-COOH-15E-dinor-LTE4 + NADP(3-)  (peroxisome)
   Genes: HGNC:2754

78. RE3596 (RE3596X)
   12-oxo-20-carboxy-leukotriene B4 + H+ + NADPH(4-) <-> 12-oxo-10,11-dihydro-20-COOH-LTB4 + NADP(3-)  (peroxisome)
   Genes: HGNC:16985

79. RE3597 (RE3597X)
   H+ + 20-hydroxy-20-oxoleukotriene B4(2-) + NADPH(4-) <-> 20-COOH-10,11-dihydro-LTB4 + NADP(3-)  (peroxisome)
   Genes: HGNC:16985

80. RE1819 (RE1819C)
   12-oxo-c-LTB3 + H+ + NADPH(4-) <-> 10,11-dihydro-12R-hydroxy-leukotriene C4 + NADP(3-)  (cytoplasm)
   Genes: HGNC:1548 or HGNC:1549

81. RE3307 (RE3307C)
   6-trans-leukotriene B4 + NADP(3-) <-> 5-oxo-6-trans-leukotriene B4 + H+ + NADPH(4-)  (cytoplasm)
   Genes: HGNC:1548 or HGNC:1549

82. RE3432 (RE3432C)
   10,11-dihydro-12-oxo-LTB4 + H+ + NADPH(4-) <-> 10,11-dihydro-leukotriene B4 + NADP(3-)  (cytoplasm)
   Genes: HGNC:1548 or HGNC:1549

83. RE3502 (RE3502C)
   5-HEPE + NADP(3-) <-> 5-oxo-EPE + H+ + NADPH(4-)  (cytoplasm)
   Genes: HGNC:1548 or HGNC:1549

84. RE3596 (RE3596C)
   12-oxo-20-carboxy-leukotriene B4 + H+ + NADPH(4-) <-> 12-oxo-10,11-dihydro-20-COOH-LTB4 + NADP(3-)  (cytoplasm)
   Genes: HGNC:1548 or HGNC:1549

85. RE3597 (RE3597C)
   H+ + 20-hydroxy-20-oxoleukotriene B4(2-) + NADPH(4-) <-> 20-COOH-10,11-dihydro-LTB4 + NADP(3-)  (cytoplasm)
   Genes: HGNC:1548 or HGNC:1549

86. RE3010 (RE3010X)
   leukotriene B4(1-) + NAD(1-) <-> 12-dehydro-leukotriene B4 + H+ + NADH(2-)  (peroxisome)
   Genes: HGNC:16985

87. RE3338 (RE3338X)
   3(S),12(R)-dihydroxy-5-oxo-eicosa-8E,10E,14Z-trienoyl-CoA + NAD(1-) <-> 3,5-dioxo-12(R)-hydroxy-eicosa-8E,10E,14Z-trienoyl-CoA + H+ + NADH(2-)  (peroxisome)
   Genes: HGNC:3247 or HGNC:5213

88. RE3340 (RE3340X)
   3(S),12(S)-dihydroxy-5-oxo-eicosa-8E,10E,14Z-trienoyl-CoA + NAD(1-) <-> 3,5-dioxo-12(S)-hydroxy-eicosa-8E,10E,14Z-trienoyl-CoA + H+ + NADH(2-)  (peroxisome)
   Genes: HGNC:3247 or HGNC:5213

89. RE3448 (RE3448X)
   3(S),5(S),12(R)-trihydroxy-eicosa-8-trans-6,14-cis-trienoyl-CoA + NAD(1-) <-> 3-oxo-5(S),12(R)-dihydroxy-eicosa-8-trans-6,14-cis-trienoyl-CoA + H+ + NADH(2-)  (peroxisome)
   Genes: HGNC:3247 or HGNC:5213

90. RE3564 (RE3564X)
   20-CoA-20-oxo-18R-hydroxyleucotriene B4 + NAD(1-) <-> 18,20-dioxo-20-CoA-leukotriene B4 + H+ + NADH(2-)  (peroxisome)
   Genes: HGNC:3247 or HGNC:5213

91. RE3572 (RE3572X)
   CoA-20-COOH-18-oxo-LTE4 + H+ + NADH(2-) <-> 18(R)-hydroxy-20-oxo-20-CoA-LTE4 + NAD(1-)  (peroxisome)
   Genes: HGNC:3247 or HGNC:5213

92. RE3573 (RE3573X)
   16,18-oxo-18-CoA-dinor-LTE4 + H+ + NADH(2-) <-> 16(S)-hydroxy-18-oxo-18-CoA-LTE4 + NAD(1-)  (peroxisome)
   Genes: HGNC:3247 or HGNC:5213